matlab_r5 (LabFisUFV/lista-GEM): Biosynthesis of secondary metabolites (part 2 of 2)
Organism: Yarrowia lipolytica CLIB122
396 reactions and 243 genes.

reaction | equation | compartment | EC | gene rule | PMID
acyl-CoA oxidase (hexadecanoyl-CoA) | oxygen + palmitoyl-CoA => hexadec-2-enoyl-CoA + hydrogen peroxide | peroxisome | 1.3.3.6 | YALI0D24750g | -
peroxisomal acyl-CoA thioesterase | H2O + palmitoyl-CoA => coenzyme A + H+ + palmitate | peroxisome | 3.1.2.2 | YALI0F14729g | -
acetyl-CoA C-acyltransferase (tetracosanoyl-CoA) | 3-oxohexacosanoyl-CoA + coenzyme A => acetyl-CoA + tetracosanoyl-CoA | peroxisome | 2.3.1.16 | YALI0E18568g | -
acyl-CoA oxidase (tetracosanoyl-CoA) | oxygen + tetracosanoyl-CoA => hydrogen peroxide + trans-tetracos-2-enoyl-CoA | peroxisome | 1.3.3.6 | YALI0E32835g or YALI0E06567g or YALI0D24750g or YALI0C23859g or YALI0E27654g or YALI0F10857g | -
acetyl-CoA C-acyltransferase (myristoyl-CoA) | 3-oxopalmitoyl-CoA + coenzyme A => acetyl-CoA + myristoyl-CoA | peroxisome | 2.3.1.16 | YALI0E18568g | -
acyl-CoA oxidase (tetradecanoyl-CoA) | myristoyl-CoA + oxygen => hydrogen peroxide + trans-tetradec-2-enoyl-CoA | peroxisome | 1.3.3.6 | YALI0D24750g | -
peroxisomal acyl-CoA thioesterase | H2O + myristoyl-CoA => coenzyme A + H+ + myristate | peroxisome | 3.1.2.2 | YALI0F14729g | -
acetyl-CoA C-acyltransferase (lauroyl-CoA) | 3-oxotetradecanoyl-CoA + coenzyme A => acetyl-CoA + lauroyl-CoA | peroxisome | 2.3.1.16 | YALI0E18568g | -
acyl-CoA oxidase (dodecanoyl-CoA) | lauroyl-CoA + oxygen => hydrogen peroxide + trans-dodec-2-enoyl-CoA | peroxisome | 1.3.3.6 | YALI0D24750g | -
peroxisomal acyl-CoA thioesterase | H2O + lauroyl-CoA => coenzyme A + H+ + laurate | peroxisome | 3.1.2.2 | YALI0F14729g | -
acetyl-CoA C-acyltransferase (octanoyl-CoA) | 3-oxodecanoyl-CoA + coenzyme A => acetyl-CoA + octanoyl-CoA | peroxisome | 2.3.1.16 | YALI0E18568g | -
peroxisomal acyl-CoA thioesterase | H2O + octanoyl-CoA => coenzyme A + H+ + octanoate | peroxisome | 3.1.2.2 | YALI0F14729g | -
acyl-CoA oxidase (octanoyl-CoA) | octanoyl-CoA + oxygen => hydrogen peroxide + trans-oct-2-enoyl-CoA | peroxisome | 1.3.3.6 | YALI0D24750g or YALI0D27654g or YALI0C23859g | -
acetyl-CoA C-acyltransferase (decanoyl-CoA) | 3-oxolauroyl-CoA + coenzyme A => acetyl-CoA + decanoyl-CoA | peroxisome | 2.3.1.16 | YALI0E18568g | -
acyl-CoA oxidase (decanoyl-CoA) | decanoyl-CoA + oxygen => hydrogen peroxide + trans-dec-2-enoyl-CoA | peroxisome | 1.3.3.6 | YALI0D24750g | -
peroxisomal acyl-CoA thioesterase | decanoyl-CoA + H2O => coenzyme A + decanoate + H+ | peroxisome | 3.1.2.2 | YALI0F14729g | -
acetyl-CoA synthetase nuclear | ATP + coenzyme A + acetate => acetyl-CoA + AMP + diphosphate | nucleus | 6.2.1.1 | YALI0F05962g | -
acyl-CoA oxidase (hexacosanoyl-CoA) | hexacosanoyl-CoA + oxygen => hydrogen peroxide + trans-hexacos-2-enoyl-CoA | peroxisome | 1.3.3.6 | YALI0D24750g | -
adenosine monophosphate deaminase | AMP + H+ + H2O => ammonium + IMP | cytoplasm | 3.5.4.6 | YALI0E11495g | -
adenylate kinase | AMP + ATP => 2 ADP | cytoplasm | 2.7.4.3 | YALI0B00704g | -
adenylate kinase | AMP + ATP => 2 ADP | mitochondrion | 2.7.4.10 | YALI0F26521g | -
adenylate kinase (GTP) | AMP + GTP <=> ADP + GDP | mitochondrion | 2.7.4.10 | YALI0F26521g | -
mitochondrial alcohol dehydrogenase | acetaldehyde + H+ + NADH => ethanol + NAD | mitochondrion | 1.1.1.1 | YALI0A15147g or YALI0A16379g or YALI0D25630g or YALI0E07766g or YALI0E17787g | -
aldehyde dehydrogenase (2-methylbutanol, NAD) | 2-methylbutanal + H+ + NADH => 2-methylbutanol + NAD | mitochondrion | 1.1.1.1 | YALI0A15147g or YALI0A16379g or YALI0D25630g or YALI0E07766g or YALI0E17787g | -
aldehyde dehydrogenase (2-phenylethanol, NAD) | H+ + NADH + phenylacetaldehyde => 2-phenylethanol + NAD | cytoplasm | 1.1.1.-, 1.1.1.1, 1.1.1.284 | YALI0A15147g or YALI0A16379g or YALI0D25630g or YALI0E07766g or YALI0E17787g or YALI0F09603g | -
aldehyde dehydrogenase (2-phenylethanol, NAD) | H+ + NADH + phenylacetaldehyde => 2-phenylethanol + NAD | mitochondrion | 1.1.1.1 | YALI0A15147g or YALI0A16379g or YALI0D25630g or YALI0E07766g or YALI0E17787g | -
aldehyde dehydrogenase (3-aminopropanal, NAD) | H2O + NAD + 3-aminopropanal => beta-alanine + 2 H+ + NADH | cytoplasm | 1.2.1.3 | YALI0C03025g or YALI0D07942g or YALI0E00264g or YALI0F04444g | -
aldehyde dehydrogenase (acetylaldehyde, NAD) | acetaldehyde + H2O + NAD => acetate + 2 H+ + NADH | mitochondrion | 1.2.1.5 | YALI0C03025g or YALI0D07942g or YALI0E00264g or YALI0F04444g | -
aldehyde dehydrogenase (indole-3-acetaldehyde, NAD) | H2O + indol-3-ylacetaldehyde + NAD => 2 H+ + indole-3-acetate + NADH | mitochondrion | 1.2.1.5 | YALI0C03025g or YALI0D07942g or YALI0E00264g or YALI0F04444g | -
aldehyde dehydrogenase (isoamyl alcohol, NAD) | 3-methylbutanal + H+ + NADH => isoamylol + NAD | mitochondrion | 1.1.1.1 | YALI0A15147g or YALI0A16379g or YALI0D25630g or YALI0E07766g or YALI0E17787g | -
aldehyde dehydrogenase (isobutyl alcohol, NAD) | H+ + isobutyraldehyde + NADH => isobutanol + NAD | mitochondrion | 1.1.1.1 | YALI0A15147g or YALI0A16379g or YALI0D25630g or YALI0E07766g or YALI0E17787g | -
aldehyde dehydrogenase (phenylacetaldehyde, NAD) | H2O + NAD + phenylacetaldehyde => 2 H+ + NADH + phenylacetic acid | cytoplasm | 1.2.1.3 | YALI0C03025g or YALI0D07942g or YALI0E00264g or YALI0F04444g | -
aldehyde dehydrogenase (tryptophol, NAD) | H+ + indol-3-ylacetaldehyde + NADH => NAD + tryptophol | mitochondrion | 1.1.1.1 | YALI0A15147g or YALI0A16379g or YALI0D25630g or YALI0E07766g or YALI0E17787g | -
Aminobutyraldehyde dehydrogenase | 4-aminobutanal + H2O + NAD => gamma-aminobutyrate + 2 H+ + NADH | mitochondrion | 1.2.1.5 | YALI0C03025g or YALI0D07942g or YALI0E00264g or YALI0F04444g | -
C-5 sterol desaturase | episterol + H+ + NADPH + oxygen => ergosta-5,7,24(28)-trien-3beta-ol + 2 H2O + NADP(+) | cytoplasm | 1.14.19.20 | YALI0D20878g | -
catalase | 2 hydrogen peroxide => 2 H2O + oxygen | cytoplasm | 1.11.1.6 | YALI0E34265g or YALI0E34749g or YALI0F30987g | -
catalase | 2 hydrogen peroxide => 2 H2O + oxygen | peroxisome | 1.11.1.6 | YALI0E34265g or YALI0E34749g or YALI0F30987g | -
cis-prenyltransferase step 01 | farnesyl diphosphate + isopentenyl diphosphate => diphosphate + geranylgeranyl diphosphate | lipid particle | 2.5.1.87 | YALI0C18799g or YALI0D17556g | -
cis-prenyltransferase step 02 | geranylgeranyl diphosphate + isopentenyl diphosphate => diphosphate + pentaprenyl diphosphate | lipid particle | 2.5.1.87 | YALI0C18799g or YALI0D17556g | -
cis-prenyltransferase step 03 | isopentenyl diphosphate + pentaprenyl diphosphate => diphosphate + hexaprenyl diphosphate | lipid particle | 2.5.1.87 | YALI0C18799g or YALI0D17556g | -
cis-prenyltransferase step 04 | hexaprenyl diphosphate + isopentenyl diphosphate => diphosphate + heptaprenyl diphosphate | lipid particle | 2.5.1.87 | YALI0C18799g or YALI0D17556g | -
cis-prenyltransferase step 05 | heptaprenyl diphosphate + isopentenyl diphosphate => diphosphate + octaprenyl diphosphate | lipid particle | 2.5.1.87 | YALI0C18799g or YALI0D17556g | -
cis-prenyltransferase step 06 | isopentenyl diphosphate + octaprenyl diphosphate => diphosphate + nonaprenyl diphosphate | lipid particle | 2.5.1.87 | YALI0C18799g or YALI0D17556g | -
cis-prenyltransferase step 07 | isopentenyl diphosphate + nonaprenyl diphosphate => decaprenyl diphosphate + diphosphate | lipid particle | 2.5.1.87 | YALI0C18799g or YALI0D17556g | -
cis-prenyltransferase step 08 | decaprenyl diphosphate + isopentenyl diphosphate => diphosphate + undecaprenyl diphosphate | lipid particle | 2.5.1.87 | YALI0C18799g or YALI0D17556g | -
cis-prenyltransferase step 09 | isopentenyl diphosphate + undecaprenyl diphosphate => diphosphate + dodecaprenyl diphosphate | lipid particle | 2.5.1.87 | YALI0C18799g or YALI0D17556g | -
cis-prenyltransferase step 10 | dodecaprenyl diphosphate + isopentenyl diphosphate => diphosphate + tridecaprenyl diphosphate | lipid particle | 2.5.1.87 | YALI0C18799g or YALI0D17556g | -
cis-prenyltransferase step 11 | isopentenyl diphosphate + tridecaprenyl diphosphate => diphosphate + tetradecaprenyl diphosphate | lipid particle | 2.5.1.87 | YALI0C18799g or YALI0D17556g | -
cis-prenyltransferase step 12 | isopentenyl diphosphate + tetradecaprenyl diphosphate => diphosphate + pentadecaprenyl diphosphate | lipid particle | 2.5.1.87 | YALI0C18799g or YALI0D17556g | -
cis-prenyltransferase step 13 | isopentenyl diphosphate + pentadecaprenyl diphosphate => diphosphate + hexadecaprenyl diphosphate | lipid particle | 2.5.1.87 | YALI0C18799g or YALI0D17556g | -
cis-prenyltransferase step 14 | hexadecaprenyl diphosphate + isopentenyl diphosphate <=> diphosphate + heptadecaprenyl diphosphate | lipid particle | 2.5.1.87 | YALI0C18799g or YALI0D17556g | -
cis-prenyltransferase step 15 | heptadecaprenyl diphosphate + isopentenyl diphosphate <=> diphosphate + octadecaprenyl diphosphate | lipid particle | 2.5.1.87 | YALI0C18799g or YALI0D17556g | -
cis-prenyltransferase step 16 | isopentenyl diphosphate + octadecaprenyl diphosphate => diphosphate + nonadecaprenyl diphosphate | lipid particle | 2.5.1.87 | YALI0C18799g or YALI0D17556g | -
cis-prenyltransferase step 17 | isopentenyl diphosphate + nonadecaprenyl diphosphate => diphosphate + icosaprenyl diphosphate | lipid particle | 2.5.1.87 | YALI0C18799g or YALI0D17556g | -
cis-prenyltransferase step 18 | icosaprenyl diphosphate + isopentenyl diphosphate => diphosphate + henicosaprenyl diphosphate | lipid particle | 2.5.1.87 | YALI0C18799g or YALI0D17556g | -
cis-prenyltransferase step 19 | henicosaprenyl diphosphate + isopentenyl diphosphate => diphosphate + docosaprenyl diphosphate | lipid particle | 2.5.1.87 | YALI0C18799g or YALI0D17556g | -
citrate to cis-aconitate(3-), cytoplasmic | citrate <=> cis-aconitate + H2O | cytoplasm | 4.2.1.3 | YALI0D09361g or YALI0E14949g | -
cis-aconitate(3-) to isocitrate | cis-aconitate + H2O <=> isocitrate | cytoplasm | 4.2.1.3 | YALI0D09361g or YALI0E14949g | -
isocitrate lyase | isocitrate => glyoxylate + succinate | cytoplasm | 4.1.3.1, 4.1.3.30 | YALI0C16885g or YALI0F31999g | -
cysteine synthase | hydrogen sulfide + O-acetyl-L-serine => acetate + H+ + L-cysteine | cytoplasm | 2.5.1.47, 2.5.1.49 | YALI0D25168g | -
cystathionine gamma-synthase | L-cysteine + O-acetyl-L-homoserine => acetate + H+ + L-cystathionine | cytoplasm | 2.5.1.48 | YALI0D17402g | -
cystathionine b-lyase | H2O + L-cystathionine => ammonium + L-homocysteine + pyruvate | cytoplasm | 4.4.1.8 | YALI0D00605g | -
5-methyltetrahydropteroyltriglutamate-homocysteine S-methyltransferase | 5-methyltetrahydropteroyltri-L-glutamic acid + L-homocysteine => L-methionine + tetrahydropteroyltri-L-glutamic acid | cytoplasm | 2.1.1.14 | YALI0E12683g | -
methionine adenosyltransferase | ATP + H2O + L-methionine => diphosphate + phosphate + S-adenosyl-L-methionine | cytoplasm | 2.5.1.6 | YALI0B14509g | -
homocysteine S-methyltransferase | L-homocysteine + S-adenosyl-L-methionine => H+ + L-methionine + S-adenosyl-L-homocysteine | cytoplasm | 2.1.1.10 | YALI0F25641g | -
S-adenosyl-methionine delta-24-sterol-c-methyltransferase | S-adenosyl-L-methionine + zymosterol => fecosterol + H+ + S-adenosyl-L-homocysteine | cytoplasm | 2.1.1.41 | YALI0F08701g | -
uroporphyrinogen methyltransferase | 2 S-adenosyl-L-methionine + uroporphyrinogen III => H+ + precorrin-2 + 2 S-adenosyl-L-homocysteine | cytoplasm | 2.1.1.107 | YALI0A01133g | -
sirohydrochlorin dehydrogenase | NAD + precorrin-2 => H+ + NADH + sirohydrochlorin | cytoplasm | 1.3.1.76, 4.99.1.4 | YALI0E11385g | -
sirohydrochlorin ferrochetalase | iron + sirohydrochlorin => 3 H+ + siroheme | cytoplasm | 1.3.1.76, 4.99.1.4 | YALI0E11385g | -
methionine synthase | 5-methyltetrahydrofolate + L-homocysteine => H+ + L-methionine + THF | cytoplasm | 2.1.1.14 | YALI0E12683g | -
formaldehyde dehydrogenase | formaldehyde + glutathione + NAD => H+ + NADH + S-formylglutathione | cytoplasm | 1.1.1.-, 1.1.1.1, 1.1.1.284 | YALI0F09603g | -
glucan 1,4-alpha-glucosidase | glycogen + H2O => D-glucose | cytoplasm | 2.4.1.25, 3.2.1.33 | YALI0A19074g | -
hexokinase (D-glucose:ATP) | ATP + D-glucose => ADP + D-glucose 6-phosphate + H+ | cytoplasm | 2.7.1.1, 2.7.1.2 | YALI0B22308g or YALI0E15488g | -
phosphoglucomutase | D-glucose 6-phosphate <=> D-glucose 1-phosphate | cytoplasm | 5.4.2.2 | YALI0E02090g | -
glutamate-5-semialdehyde dehydrogenase | H+ + L-gamma-glutamyl phosphate + NADPH => L-glutamic 5-semialdehyde + NADP(+) + phosphate | cytoplasm | 1.2.1.41 | YALI0E30481g | -
glycogen phosphorylase | glycogen + phosphate => D-glucose 1-phosphate | cytoplasm | 2.4.1.1 | YALI0F04169g | -
GTP cyclohydrolase II | GTP + 3 H2O => 2,5-diamino-4-hydroxy-6-(5-phosphoribosylamino)pyrimidine + diphosphate + formate + 2 H+ | cytoplasm | 3.5.4.25 | YALI0E02288g | -
hexokinase (D-fructose:ATP) | ATP + D-fructose => ADP + D-fructose 6-phosphate + H+ | cytoplasm | 2.7.1.1 | YALI0B22308g | -
hexokinase (D-mannose:ATP) | ATP + D-mannose => ADP + D-mannose 6-phosphate + H+ | cytoplasm | 2.7.1.1 | YALI0B22308g | -
phosphomannomutase | D-mannose 1-phosphate <=> D-mannose 6-phosphate | cytoplasm | 5.4.2.8 | YALI0D13112g | -
isocitrate dehydrogenase (NADP+), peroxisomal | isocitrate + NADP(+) => 2-oxoglutarate + carbon dioxide + NADPH | peroxisome | 1.1.1.42 | YALI0F04095g | -
itaconate-CoA ligase (ADP-forming) | ATP + coenzyme A + itaconate <=> ADP + itaconyl-CoA + phosphate | mitochondrion | 6.2.1.5 | YALI0D04741g and YALI0E24013g | -
L-allo-threonine aldolase | L-allothreonine => acetaldehyde + L-glycine | cytoplasm | 4.1.2.48 | YALI0A21417g | -
L-hydroxyproline reductase (NADP) | 1-pyrroline-3-hydroxy-5-carboxylic acid + 2 H+ + NADPH => L-proline + NADP(+) | cytoplasm | 1.5.1.2 | YALI0B14399g | -
L-serine deaminase | L-serine => ammonium + pyruvate | cytoplasm | 4.3.1.17, 4.3.1.19 | YALI0E10307g | -
L-threonine deaminase | L-threonine => 2-oxobutanoate + ammonium | mitochondrion | 4.3.1.19 | YALI0D02497g | -
2-aceto-2-hydroxybutanoate synthase | 2-oxobutanoate + H+ + pyruvate => (S)-2-acetyl-2-hydroxybutanoate + carbon dioxide | mitochondrion | 2.2.1.6 | YALI0C00253g or (YALI0C09636g and YALI0C00253g) | -
ketol-acid reductoisomerase (2-aceto-2-hydroxybutanoate) | (S)-2-acetyl-2-hydroxybutanoate + H+ + NADPH => (2R,3R)-2,3-dihydroxy-3-methylpentanoate + NADP(+) | mitochondrion | 1.1.1.86 | YALI0D03135g | -
dihydroxy-acid dehydratase (2,3-dihydroxy-3-methylpentanoate) | (2R,3R)-2,3-dihydroxy-3-methylpentanoate => (S)-3-methyl-2-oxopentanoate + H2O | mitochondrion | 4.2.1.9 | YALI0C23408g | -
lanosterol synthase | (S)-2,3-epoxysqualene => lanosterol | cytoplasm | 5.4.99.7 | YALI0F04378g | -
cytochrome P450 lanosterol 14-alpha-demethylase (NADP) | 2 H+ + lanosterol + 3 NADPH + 3 oxygen => 4,4-dimethyl-5alpha-cholesta-8,14,24-trien-3beta-ol + formate + 4 H2O + 3 NADP(+) | cytoplasm | 1.14.13.70, 1.6.2.4 | YALI0B05126g and YALI0D04422g | -
C-14 sterol reductase | 4,4-dimethyl-5alpha-cholesta-8,14,24-trien-3beta-ol + H+ + NADPH => 14-demethyllanosterol + NADP(+) | cytoplasm | 1.3.1.70 | YALI0B23298g | -
mannose-1-phosphate guanylyltransferase | D-mannose 1-phosphate + GTP + H+ => diphosphate + GDP-alpha-D-mannose | cytoplasm | 2.7.7.13 | YALI0C06490g | -
methylisocitrate lyase | (2S,3R)-3-hydroxybutane-1,2,3-tricarboxylic acid => pyruvate + succinate | mitochondrion | 4.1.3.30 | YALI0C16885g or YALI0F31999g | -
acetolactate synthase | H+ + 2 pyruvate => 2-acetyllactic acid + carbon dioxide | mitochondrion | 2.2.1.6 | YALI0C00253g or (YALI0C09636g and YALI0C00253g) | -
acetohydroxy acid isomeroreductase | 2-acetyllactic acid + H+ + NADPH => (R)-2,3-dihydroxy-3-methylbutanoate + NADP(+) | mitochondrion | 1.1.1.86 | YALI0D03135g | -
dihydroxy-acid dehydratase (2,3-dihydroxy-3-methylbutanoate) | (R)-2,3-dihydroxy-3-methylbutanoate => 3-methyl-2-oxobutanoate + H2O | mitochondrion | 4.2.1.9 | YALI0C23408g | -
pyruvate dehydrogenase | coenzyme A + NAD + pyruvate => acetyl-CoA + carbon dioxide + NADH | mitochondrion | 1.2.4.1, 1.8.1.4, 2.3.1.12 | YALI0E27005g and YALI0F20702g and YALI0D20768g and YALI0B09845g and YALI0D23683g | -
nucleoside diphosphate kinase | ATP + dADP => ADP + dATP | cytoplasm | 2.7.4.6 | YALI0F09229g | -
nucleoside diphosphate kinase | ATP + dCDP => ADP + dCTP | cytoplasm | 2.7.4.6 | YALI0F09229g | -
nucleoside diphosphate kinase | ATP + dGDP => ADP + dGTP | cytoplasm | 2.7.4.6 | YALI0F09229g | -
nucleoside diphosphate kinase | ATP + dTDP => ADP + dTTP | cytoplasm | 2.7.4.6 | YALI0F09229g | -
nucleoside diphosphate kinase | ATP + GDP => ADP + GTP | cytoplasm | 2.7.4.6 | YALI0F09229g | -
nucleoside diphosphate kinase | ATP + IDP => ADP + ITP | cytoplasm | 2.7.4.6 | YALI0F09229g | -
nucleoside diphosphate kinase | ATP + dIDP <=> ADP + dITP | cytoplasm | 2.7.4.6 | YALI0F09229g | -
nucleoside diphosphate kinase | ATP + dUDP <=> ADP + dUTP | cytoplasm | 2.7.4.6 | YALI0F09229g | -
nucleoside-diphosphate kinase (ATP:UDP) | ATP + UDP => ADP + UTP | cytoplasm | 2.7.4.6 | YALI0F09229g | -
O-acetylhomoserine (thiol)-lyase | methanethiol + O-acetyl-L-homoserine => acetate + H+ + L-methionine | cytoplasm | 2.5.1.47, 2.5.1.49 | YALI0D25168g | -
O-acetylhomoserine (thiol)-lyase | hydrogen sulfide + O-acetyl-L-homoserine => acetate + H+ + L-homocysteine | cytoplasm | 2.5.1.47, 2.5.1.49 | YALI0D25168g | -
porphobilinogen synthase | 2 5-aminolevulinate => H+ + 2 H2O + porphobilinogen | cytoplasm | 4.2.1.24 | YALI0F20790g | -
hydroxymethylbilane synthase | H2O + 4 porphobilinogen => 4 ammonium + preuroporphyrinogen | cytoplasm | 2.5.1.61 | YALI0F26609g | -
uroporphyrinogen-III synthase | preuroporphyrinogen => H2O + uroporphyrinogen III | cytoplasm | 4.2.1.75 | YALI0F09449g | -
uroporphyrinogen decarboxylase (uroporphyrinogen III) | 4 H+ + uroporphyrinogen III => 4 carbon dioxide + coproporphyrinogen III | cytoplasm | 4.1.1.37 | YALI0C01716g | -
coproporphyrinogen oxidase (O2 required) | coproporphyrinogen III + 2 H+ + oxygen => 2 carbon dioxide + 2 H2O + protoporphyrinogen | cytoplasm | 1.3.3.3 | YALI0E29975g | -
proline oxidase (NAD) | FAD + L-proline => 1-pyrroline-5-carboxylate + FADH2 | mitochondrion | 1.5.5.2 | YALI0B09625g | -
protoporphyrinogen oxidase | 3 oxygen + 2 protoporphyrinogen => 6 H2O + 2 protoporphyrin | mitochondrion | 1.3.3.4 | YALI0D23331g | -
ferrochelatase | iron + protoporphyrin => ferroheme b + 2 H+ | mitochondrion | 4.99.1.1 | YALI0F19470g | -
Heme O synthase | farnesyl diphosphate + ferroheme b + H2O => diphosphate + heme o | mitochondrion | 2.5.1.- | YALI0F23727g | -
purine-nucleoside phosphorylase | nicotinamide ribose + phosphate => alpha-D-ribose 1-phosphate + H+ + nicotinamide | cytoplasm | 2.4.2.1, 2.4.2.28, 3.2.2.3 | YALI0F03597g and YALI0B13420g and YALI0F30129g | -
guanosine phosphorylase | guanosine + phosphate <=> alpha-D-ribose 1-phosphate + guanine | cytoplasm | 2.4.2.1 | YALI0F30129g | -
inosine phosphorylase | inosine + phosphate <=> alpha-D-ribose 1-phosphate + hypoxanthine | cytoplasm | 2.4.2.1 | YALI0F30129g | -
guanosine phosphorylase | guanosine + phosphate <=> alpha-D-ribose 1-phosphate + guanine | mitochondrion | 2.4.2.1 | YALI0F30129g | -
pyrroline-5-carboxylate reductase | 1-pyrroline-5-carboxylate + 2 H+ + NADPH => L-proline + NADP(+) | cytoplasm | 1.5.1.2 | YALI0B14399g | -
riboflavin kinase | ATP + riboflavin => ADP + FMN + H+ | mitochondrion | 2.7.1.26 | YALI0B01826g | -
S-adenosyl-L-methionine:3-hexaprenyl-4,5-dihydroxylate O-methyltransferase | 3-hexaprenyl-4,5-dihydroxybenzoic acid + S-adenosyl-L-methionine => 3-hexaprenyl-4-hydroxy-5-methoxybenzoic acid + H+ + S-adenosyl-L-homocysteine | mitochondrion | 1.14.13.-, 2.1.1.114, 2.1.1.201, 2.1.1.64, 2.7.-.- | YALI0F27247g and YALI0B15664g and YALI0A09042g and YALI0F27313g and YALI0C18205g and YALI0B15884g and YALI0E15224g | -
squalene epoxidase (NAD) | H+ + NADH + oxygen + squalene => (S)-2,3-epoxysqualene + H2O + NAD | endoplasmic reticulum | 1.14.14.17 | YALI0E15730g | -
squalene epoxidase (NADP) | H+ + NADPH + oxygen + squalene => (S)-2,3-epoxysqualene + H2O + NADP(+) | endoplasmic reticulum | 1.14.14.17 | YALI0E15730g | -
tetrahydrofolate aminomethyltransferase | 5,10-methenyl-THF + H2O => 5-formyltetrahydrofolic acid + H+ | mitochondrion | 1.4.4.2, 1.8.1.4, 2.1.2.10 | YALI0E00242g and YALI0F02849g and YALI0D20768g and YALI0A09856g | -
trans-pentaprenyltranstransferase | isopentenyl diphosphate + pentaprenyl diphosphate => diphosphate + hexaprenyl diphosphate | mitochondrion | 2.5.1.- | YALI0C18755g | -
hydroxybenzoate octaprenyltransferase | 4-hydroxybenzoate + hexaprenyl diphosphate => 3-hexaprenyl-4-hydroxybenzoic acid + diphosphate | mitochondrion | 2.5.1.39 | YALI0F05610g | -
UDPglucose 4-epimerase | UDP-D-glucose <=> UDP-D-galactose | cytoplasm | 5.1.3.2, 5.1.3.3 | YALI0E26829g | -
elongase I (3-oxotetradecanoyl-CoA) | lauroyl-CoA + malonyl-CoA + H+ => carbon dioxide + coenzyme A + 3-oxotetradecanoyl-CoA | endoplasmic reticulum membrane | 2.3.1.199 | YALI0B20196g | -
B-ketoacyl-CoA reductase ((S)-3-hydroxytetradecanoyl-CoA) | H+ + 3-oxotetradecanoyl-CoA + NADPH => NADP(+) + (S)-3-hydroxytetradecanoyl-CoA | endoplasmic reticulum membrane | 1.1.1.330 | YALI0A06787g | -
B-hydroxyacyl-CoA dehydratase (trans-tetradec-2-enoyl-CoA) | (S)-3-hydroxytetradecanoyl-CoA <=> H2O + trans-tetradec-2-enoyl-CoA | endoplasmic reticulum membrane | 4.2.1.134 | YALI0F11935g | -
trans-2-enoyl-CoA reductase (n-C14:0CoA) | H+ + NADPH + trans-tetradec-2-enoyl-CoA => myristoyl-CoA + NADP(+) | endoplasmic reticulum membrane | 1.3.1.93 | YALI0A04983g | -
elongase I (3-oxopalmitoyl-CoA) | malonyl-CoA + H+ + myristoyl-CoA => carbon dioxide + coenzyme A + 3-oxopalmitoyl-CoA | endoplasmic reticulum membrane | 2.3.1.199 | YALI0B20196g | -
B-ketoacyl-CoA reductase ((S)-3-hydroxypalmitoyl-CoA) | H+ + 3-oxopalmitoyl-CoA + NADPH => NADP(+) + (S)-3-hydroxypalmitoyl-CoA | endoplasmic reticulum membrane | 1.1.1.330 | YALI0A06787g | -
B-hydroxyacyl-CoA dehydratase (trans-hexadec-2-enoyl-CoA) | (S)-3-hydroxypalmitoyl-CoA <=> H2O + trans-hexadec-2-enoyl-CoA | endoplasmic reticulum membrane | 4.2.1.134 | YALI0F11935g | -
trans-2-enoyl-CoA reductase (n-C16:0CoA) | H+ + NADPH + trans-hexadec-2-enoyl-CoA => palmitoyl-CoA + NADP(+) | endoplasmic reticulum membrane | 1.3.1.93 | YALI0A04983g | -
elongase II (3-oxooctadecanoyl-CoA) | malonyl-CoA + H+ + palmitoyl-CoA => carbon dioxide + coenzyme A + 3-oxooctadecanoyl-CoA | endoplasmic reticulum membrane | 2.3.1.199 | YALI0B20196g | -
B-ketoacyl-CoA reductase (3-hydroxyoctadecanoyl-CoA) | H+ + 3-oxooctadecanoyl-CoA + NADPH => NADP(+) + 3-hydroxyoctadecanoyl-CoA | endoplasmic reticulum membrane | 1.1.1.330 | YALI0A06787g | -
B-hydroxyacyl-CoA dehydratase (trans-octadec-2-enoyl-CoA) | 3-hydroxyoctadecanoyl-CoA <=> H2O + trans-octadec-2-enoyl-CoA | endoplasmic reticulum membrane | 4.2.1.134 | YALI0F11935g | -
trans-2-enoyl-CoA reductase (n-C18:0CoA) | H+ + NADPH + trans-octadec-2-enoyl-CoA => stearoyl-CoA + NADP(+) | endoplasmic reticulum membrane | 1.3.1.93 | YALI0A04983g | -
elongase II or III (3-oxoicosanoyl-CoA) | malonyl-CoA + H+ + stearoyl-CoA => carbon dioxide + coenzyme A + 3-oxoicosanoyl-CoA | endoplasmic reticulum membrane | 2.3.1.199 | YALI0B20196g | -
B-ketoacyl-CoA reductase (3-hydroxyicosanoyl-CoA) | H+ + 3-oxoicosanoyl-CoA + NADPH => NADP(+) + 3-hydroxyicosanoyl-CoA | endoplasmic reticulum membrane | 1.1.1.330 | YALI0A06787g | -
B-hydroxyacyl-CoA dehydratase (trans-icos-2-enoyl-CoA) | 3-hydroxyicosanoyl-CoA <=> H2O + trans-icos-2-enoyl-CoA | endoplasmic reticulum membrane | 4.2.1.134 | YALI0F11935g | -
trans-2-enoyl-CoA reductase (n-C20:0CoA) | H+ + NADPH + trans-icos-2-enoyl-CoA => icosanoyl-CoA + NADP(+) | endoplasmic reticulum membrane | 1.3.1.93 | YALI0A04983g | -
elongase II or III (3-oxodocosanoyl-CoA) | malonyl-CoA + H+ + icosanoyl-CoA => carbon dioxide + coenzyme A + 3-oxodocosanoyl-CoA | endoplasmic reticulum membrane | 2.3.1.199 | YALI0B20196g | -
B-ketoacyl-CoA reductase (3-hydroxydocosanoyl-CoA) | H+ + 3-oxodocosanoyl-CoA + NADPH => NADP(+) + 3-hydroxydocosanoyl-CoA | endoplasmic reticulum membrane | 1.1.1.330 | YALI0A06787g | -
B-hydroxyacyl-CoA dehydratase (trans-docos-2-enoyl-CoA) | 3-hydroxydocosanoyl-CoA <=> H2O + trans-docos-2-enoyl-CoA | endoplasmic reticulum membrane | 4.2.1.134 | YALI0F11935g | -
trans-2-enoyl-CoA reductase (n-C22:0CoA) | H+ + NADPH + trans-docos-2-enoyl-CoA => docosanoyl-CoA + NADP(+) | endoplasmic reticulum membrane | 1.3.1.93 | YALI0A04983g | -
elongase II or III (3-oxotetracosanoyl-CoA) | malonyl-CoA + H+ + docosanoyl-CoA => carbon dioxide + coenzyme A + 3-oxotetracosanoyl-CoA | endoplasmic reticulum membrane | 2.3.1.199 | YALI0B20196g | -
B-ketoacyl-CoA reductase (3-hydroxytetracosanoyl-CoA) | H+ + 3-oxotetracosanoyl-CoA + NADPH => NADP(+) + 3-hydroxytetracosanoyl-CoA | endoplasmic reticulum membrane | 1.1.1.330 | YALI0A06787g | -
B-hydroxyacyl-CoA dehydratase (trans-tetracos-2-enoyl-CoA) | 3-hydroxytetracosanoyl-CoA <=> H2O + trans-tetracos-2-enoyl-CoA | endoplasmic reticulum membrane | 4.2.1.134 | YALI0F11935g | -
trans-2-enoyl-CoA reductase (n-C24:0CoA) | H+ + NADPH + trans-tetracos-2-enoyl-CoA => tetracosanoyl-CoA + NADP(+) | endoplasmic reticulum membrane | 1.3.1.93 | YALI0A04983g | -
elongase III (3-oxohexacosanoyl-CoA) | malonyl-CoA + H+ + tetracosanoyl-CoA => carbon dioxide + coenzyme A + 3-oxohexacosanoyl-CoA | endoplasmic reticulum membrane | 2.3.1.199 | YALI0B20196g | -
B-ketoacyl-CoA reductase ((S)-3-hydroxyhexacosanoyl-CoA) | H+ + 3-oxohexacosanoyl-CoA + NADPH => NADP(+) + (S)-3-hydroxyhexacosanoyl-CoA | endoplasmic reticulum membrane | 1.1.1.330 | YALI0A06787g | -
B-hydroxyacyl-CoA dehydratase (trans-hexacos-2-enoyl-CoA) | (S)-3-hydroxyhexacosanoyl-CoA <=> H2O + trans-hexacos-2-enoyl-CoA | endoplasmic reticulum membrane | 4.2.1.134 | YALI0F11935g | -
trans-2-enoyl-CoA reductase (n-C26:0CoA) | H+ + NADPH + trans-hexacos-2-enoyl-CoA => NADP(+) + hexacosanoyl-CoA | endoplasmic reticulum membrane | 1.3.1.93 | YALI0A04983g | -
peroxisomal acyl-CoA thioesterase (16:1) | H2O + palmitoleoyl-CoA => coenzyme A + H+ + palmitoleate | peroxisome | 3.1.2.2 | YALI0F14729g | -
peroxisomal acyl-CoA thioesterase (18:1) | H2O + oleoyl-CoA => coenzyme A + H+ + oleate | peroxisome | 3.1.2.2 | YALI0F14729g | -
acyl-CoA oxidase (palmitoleoyl-CoA) | oxygen + palmitoleoyl-CoA => hydrogen peroxide + trans-2,cis-9-hexadecadienoyl-CoA | peroxisome | 1.3.3.6 | YALI0E32835g or YALI0E06567g or YALI0D24750g or YALI0C23859g or YALI0E27654g or YALI0F10857g | -
acyl-CoA oxidase (oleoyl-CoA) | oleoyl-CoA + oxygen => hydrogen peroxide + trans-2,cis-9-octadecadienoyl-CoA | peroxisome | 1.3.3.6 | YALI0E32835g or YALI0E06567g or YALI0D24750g or YALI0C23859g or YALI0E27654g or YALI0F10857g | -
acetyl-CoA C-acyltransferase (acetyl-CoA) | coenzyme A + acetoacetyl-CoA => 2 acetyl-CoA | peroxisome | 2.3.1.16 | YALI0E18568g | -
acetyl-CoA C-acyltransferase (butanoyl-CoA) | coenzyme A + 3-oxohexanoyl-CoA => acetyl-CoA + butanoyl-CoA | peroxisome | 2.3.1.16 | YALI0E18568g | -
peroxisomal acyl-CoA thioesterase (4:0) | H2O + butanoyl-CoA => coenzyme A + H+ + butyrate | peroxisome | 3.1.2.2 | YALI0F14729g | -
acyl-CoA oxidase (butanoyl-CoA) | oxygen + butanoyl-CoA => hydrogen peroxide + trans-but-2-enoyl-CoA | peroxisome | 1.3.3.6 | YALI0D24750g or YALI0D27654g or YALI0C23859g | -
acetyl-CoA C-acyltransferase (hexanoyl-CoA) | coenzyme A + 3-oxooctanoyl-CoA => acetyl-CoA + hexanoyl-CoA | peroxisome | 2.3.1.16 | YALI0E18568g | -
peroxisomal acyl-CoA thioesterase (6:0) | H2O + hexanoyl-CoA => coenzyme A + H+ + hexanoate | peroxisome | 3.1.2.2 | YALI0F14729g | -
acyl-CoA oxidase (hexanoyl-CoA) | oxygen + hexanoyl-CoA => hydrogen peroxide + trans-hex-2-enoyl-CoA | peroxisome | 1.3.3.6 | YALI0D24750g or YALI0D27654g or YALI0C23859g | -
acetyl-CoA C-acyltransferase (stearoyl-CoA) | coenzyme A + 3-oxoicosanoyl-CoA => acetyl-CoA + stearoyl-CoA | peroxisome | 2.3.1.16 | YALI0E18568g | -
acyl-CoA oxidase (octadecanoyl-CoA) | oxygen + stearoyl-CoA => hydrogen peroxide + trans-octadec-2-enoyl-CoA | peroxisome | 1.3.3.6 | YALI0D24750g | -
peroxisomal acyl-CoA thioesterase | H2O + stearoyl-CoA => coenzyme A + H+ + stearate | peroxisome | 3.1.2.2 | YALI0F14729g | -
acetyl-CoA C-acyltransferase (icosanoyl-CoA) | coenzyme A + 3-oxodocosanoyl-CoA => acetyl-CoA + icosanoyl-CoA | peroxisome | 2.3.1.16 | YALI0E18568g | -
acyl-CoA oxidase (icosanoyl-CoA) | oxygen + icosanoyl-CoA => hydrogen peroxide + trans-icos-2-enoyl-CoA | peroxisome | 1.3.3.6 | YALI0E32835g or YALI0E06567g or YALI0D24750g or YALI0C23859g or YALI0E27654g or YALI0F10857g | -
acetyl-CoA C-acyltransferase (docosanoyl-CoA) | coenzyme A + 3-oxotetracosanoyl-CoA => acetyl-CoA + docosanoyl-CoA | peroxisome | 2.3.1.16 | YALI0E18568g | -
acyl-CoA oxidase (docosanoyl-CoA) | oxygen + docosanoyl-CoA => hydrogen peroxide + trans-docos-2-enoyl-CoA | peroxisome | 1.3.3.6 | YALI0E32835g or YALI0E06567g or YALI0D24750g or YALI0C23859g or YALI0E27654g or YALI0F10857g | -
acetyl-CoA C-acyltransferase (cis-tetradec-7-enoyl-CoA) | coenzyme A + 3-oxo-cis-hexadec-9-enoyl-CoA => acetyl-CoA + cis-tetradec-7-enoyl-CoA | peroxisome | 2.3.1.16 | YALI0E18568g | -
acyl-CoA oxidase (cis-tetradec-7-enoyl-CoA) | oxygen + cis-tetradec-7-enoyl-CoA => hydrogen peroxide + trans-2,cis-7-tetradecadienoyl-CoA | peroxisome | 1.3.3.6 | YALI0E32835g or YALI0E06567g or YALI0D24750g or YALI0C23859g or YALI0E27654g or YALI0F10857g | -
acetyl-CoA C-acyltransferase (cis-dodec-5-enoyl-CoA) | coenzyme A + 3-oxo-cis-tetradec-7-enoyl-CoA => acetyl-CoA + cis-dodec-5-enoyl-CoA | peroxisome | 2.3.1.16 | YALI0E18568g | -
acyl-CoA oxidase (cis-dodec-5-enoyl-CoA) | oxygen + cis-dodec-5-enoyl-CoA => hydrogen peroxide + trans-2,cis-5-dodecadienoyl-CoA | peroxisome | 1.3.3.6 | YALI0E32835g or YALI0E06567g or YALI0D24750g or YALI0C23859g or YALI0E27654g or YALI0F10857g | -
acetyl-CoA C-acyltransferase (cis-dec-3-enoyl-CoA) | coenzyme A + 3-oxo-cis-dodec-5-enoyl-CoA => acetyl-CoA + cis-dec-3-enoyl-CoA | peroxisome | 2.3.1.16 | YALI0E18568g | -
acetyl-CoA C-acyltransferase (cis-hexadec-7-enoyl-CoA) | coenzyme A + 3-oxo-cis-octadec-9-enoyl-CoA => acetyl-CoA + cis-hexadec-7-enoyl-CoA | peroxisome | 2.3.1.16 | YALI0E18568g | -
acyl-CoA oxidase (cis-hexadec-7-enoyl-CoA) | oxygen + cis-hexadec-7-enoyl-CoA => hydrogen peroxide + trans-2,cis-7-hexadecadienoyl-CoA | peroxisome | 1.3.3.6 | YALI0E32835g or YALI0E06567g or YALI0D24750g or YALI0C23859g or YALI0E27654g or YALI0F10857g | -
acetyl-CoA C-acyltransferase (cis-tetradec-5-enoyl-CoA) | coenzyme A + 3-oxo-cis-hexadec-7-enoyl-CoA => acetyl-CoA + cis-tetradec-5-enoyl-CoA | peroxisome | 2.3.1.16 | YALI0E18568g | -
acyl-CoA oxidase (cis-tetradec-5-enoyl-CoA) | oxygen + cis-tetradec-5-enoyl-CoA => hydrogen peroxide + trans-2,cis-5-tetradecadienoyl-CoA | peroxisome | 1.3.3.6 | YALI0E32835g or YALI0E06567g or YALI0D24750g or YALI0C23859g or YALI0E27654g or YALI0F10857g | -
acetyl-CoA C-acyltransferase (cis-dodec-3-enoyl-CoA) | coenzyme A + 3-oxo-cis-tetradec-5-enoyl-CoA => acetyl-CoA + cis-dodec-3-enoyl-CoA | peroxisome | 2.3.1.16 | YALI0E18568g | -
raffinose invertase | raffinose => D-fructose + melibiose | extracellular | 5.3.1.16 | YALI0F05192g | -
asparagine synthase (glutamine-hydrolysing) | ATP + H2O + L-aspartate + L-glutamine => AMP + diphosphate + H+ + L-asparagine + L-glutamate | cytoplasm | 6.3.5.4 | YALI0A13387g | -
L-asparaginase | H2O + L-asparagine <=> ammonium + L-aspartate | cytoplasm | 3.5.1.1 | - | -
aspartate kinase | ATP + L-aspartate => 4-phospho-L-aspartate + ADP | cytoplasm | 2.7.2.4 | YALI0D11704g | -
aspartate-semialdehyde dehydrogenase | 4-phospho-L-aspartate + H+ + NADPH => L-aspartate 4-semialdehyde + NADP(+) + phosphate | cytoplasm | 1.2.1.11 | YALI0D13596g | -
homoserine dehydrogenase (NADH) | H+ + L-aspartate 4-semialdehyde + NADH => L-homoserine + NAD | cytoplasm | 1.1.1.3 | YALI0D01089g | -
homoserine kinase | ATP + L-homoserine => ADP + H+ + O-phospho-L-homoserine | cytoplasm | 2.7.1.39 | YALI0F13453g | -
threonine synthase | H2O + O-phospho-L-homoserine => L-threonine + phosphate | cytoplasm | 4.2.3.1 | YALI0F23221g | -
L-threonine deaminase | L-threonine => 2-oxobutanoate + ammonium | cytoplasm | 4.3.1.17, 4.3.1.19 | YALI0E10307g | -
threonine aldolase | L-threonine => acetaldehyde + L-glycine | cytoplasm | 4.1.2.48 | YALI0A21417g | -
homoserine dehydrogenase (NADP) | H+ + L-aspartate 4-semialdehyde + NADPH => L-homoserine + NADP(+) | cytoplasm | 1.1.1.3 | YALI0D01089g | -
glycerol-3-phosphate dehydrogenase (fad) | FAD + glycerol 3-phosphate => dihydroxyacetone phosphate + FADH2 | mitochondrion | 1.1.5.3 | YALI0B13970g | -
glycerol-3-phosphate dehydrogenase (NAD) | dihydroxyacetone phosphate + H+ + NADH => glycerol 3-phosphate + NAD | mitochondrion | 1.1.1.8 | YALI0B02948g | -